Pathway: Metabolic pathways - Bacillus thuringiensis HD1011 (part 4 of 8)
KEGG pathway btw01100
Organism: Bacillus thuringiensis HD1011 (Prokaryotes > Bacteria > Bacilli > Bacillus)
Projected from a reference pathway through KEGG orthologs, so not all of it need apply to this organism.

[Thiamine salvage pathway, HMP/HET => TMP (module M00899, complete in this genome)]
(3) 4-Amino-2-methyl-5-(phosphooxymethyl)pyrimidine <=> 4-Amino-5-hydroxymethyl-2-methylpyrimidine diphosphate. ATP + 4-Amino-2-methyl-5-(phosphooxymethyl)pyrimidine <=> ADP + 4-Amino-5-hydroxymethyl-2-methylpyrimidine diphosphate (R04509, EC 2.7.4.7). Catalysed by hydroxymethylpyrimidine/phosphomethylpyrimidine kinase: thiD.
(4) 4-Amino-5-hydroxymethyl-2-methylpyrimidine diphosphate + 4-Methyl-5-(2-phosphooxyethyl)thiazole <=> Thiamin monophosphate. 4-Amino-5-hydroxymethyl-2-methylpyrimidine diphosphate + 4-Methyl-5-(2-phosphooxyethyl)thiazole <=> Diphosphate + Thiamin monophosphate (R03223, EC 2.5.1.3). Catalysed by thiamine-phosphate pyrophosphorylase: thiE (BF38_1670).

[C10-C20 isoprenoid biosynthesis, bacteria (module M00364, complete in this genome)]
(1) Dimethylallyl diphosphate + Isopentenyl diphosphate <=> Geranyl diphosphate. Dimethylallyl diphosphate + Isopentenyl diphosphate <=> Diphosphate + Geranyl diphosphate (R01658, EC 2.5.1.1). Catalysed by geranylgeranyl diphosphate synthase, type II: BF38_5346.
(2) Geranyl diphosphate + Isopentenyl diphosphate <=> trans,trans-Farnesyl diphosphate. Geranyl diphosphate + Isopentenyl diphosphate <=> Diphosphate + trans,trans-Farnesyl diphosphate (R02003, EC 2.5.1.10). Catalysed by geranylgeranyl diphosphate synthase, type II: BF38_5346.
(3) trans,trans-Farnesyl diphosphate + Isopentenyl diphosphate <=> Geranylgeranyl diphosphate. trans,trans-Farnesyl diphosphate + Isopentenyl diphosphate <=> Diphosphate + Geranylgeranyl diphosphate (R02061, EC 2.5.1.29). Catalysed by geranylgeranyl diphosphate synthase, type II: BF38_5346.

[Proline biosynthesis, glutamate => proline (module M00015, complete in this genome)]
(1) L-Glutamate <=> L-Glutamyl 5-phosphate. ATP + L-Glutamate <=> ADP + L-Glutamyl 5-phosphate (R00239, EC 2.7.2.11). Catalysed by glutamate 5-kinase: proB (BF38_4145).
(2) L-Glutamyl 5-phosphate <=> L-Glutamate 5-semialdehyde. L-Glutamate 5-semialdehyde + Orthophosphate + NADP+ <=> L-Glutamyl 5-phosphate + NADPH + H+ (R03313, EC 1.2.1.41). Catalysed by glutamate-5-semialdehyde dehydrogenase: proA (BF38_4144).
(3) L-Glutamate 5-semialdehyde <=> (S)-1-Pyrroline-5-carboxylate. L-Glutamate 5-semialdehyde <=> (S)-1-Pyrroline-5-carboxylate + H2O (R03314). Non-enzymatic.
(4) (S)-1-Pyrroline-5-carboxylate <=> L-Proline. Reaction R01251 (proC), as in step 3 of module M00972.

[Pyruvate oxidation, pyruvate => acetyl-CoA (module M00307, complete in this genome)]
(1) Pyruvate + Thiamin diphosphate => 2-(alpha-Hydroxyethyl)thiamine diphosphate. Pyruvate + Thiamin diphosphate <=> 2-(alpha-Hydroxyethyl)thiamine diphosphate + CO2 (R00014, EC 1.2.4.1, 2.2.1.6). Catalysed by pyruvate dehydrogenase E1 component subunit alpha: pdhA (BF38_5143); pyruvate dehydrogenase E1 component subunit beta: pdhB (BF38_5142); acetolactate synthase I/II/III large subunit: alsS, ilvB; acetolactate synthase I/III small subunit: ilvN, BF38_3010.
(2) 2-(alpha-Hydroxyethyl)thiamine diphosphate + Enzyme N6-(lipoyl)lysine <=> [Dihydrolipoyllysine-residue acetyltransferase] S-acetyldihydrolipoyllysine + Thiamin diphosphate (R03270, EC 1.2.4.1). Catalysed by pyruvate dehydrogenase E1 component subunit alpha: pdhA; pyruvate dehydrogenase E1 component subunit beta: pdhB.
(3) [Dihydrolipoyllysine-residue acetyltransferase] S-acetyldihydrolipoyllysine => Acetyl-CoA + Enzyme N6-(dihydrolipoyl)lysine. Acetyl-CoA + Enzyme N6-(dihydrolipoyl)lysine <=> CoA + [Dihydrolipoyllysine-residue acetyltransferase] S-acetyldihydrolipoyllysine (R02569, EC 2.3.1.12). Catalysed by pyruvate dehydrogenase E2 component (dihydrolipoyllysine-residue acetyltransferase): BF38_3944, pdhC (BF38_5141).
- Alternative to steps 1-3: Pyruvate <=> Acetyl-CoA. Pyruvate + CoA + NAD+ <=> Acetyl-CoA + CO2 + NADH + H+ (R00209, EC 1.2.1.104). Catalysed by pyruvate dehydrogenase E1 component subunit alpha: pdhA; pyruvate dehydrogenase E1 component subunit beta: pdhB; dihydrolipoyl dehydrogenase: lpdA; pyruvate dehydrogenase E2 component (dihydrolipoyllysine-residue acetyltransferase): BF38_3944, pdhC. Alternatively: 2 Reduced ferredoxin + Acetyl-CoA + CO2 + 2 H+ <=> 2 Oxidized ferredoxin + Pyruvate + CoA (R01196, EC 1.2.7.11). Catalysed by 2-oxoglutarate/2-oxoacid ferredoxin oxidoreductase subunit alpha: BF38_4944; 2-oxoglutarate/2-oxoacid ferredoxin oxidoreductase subunit beta: BF38_4943.
(4) Enzyme N6-(dihydrolipoyl)lysine <=> Enzyme N6-(lipoyl)lysine. Reaction R07618 (lpdA), as in step 6 of module M00009.

[Phosphatidylethanolamine (PE) biosynthesis, PA => PS => PE (module M00093, complete in this genome)]
(1) Phosphatidate <=> CDP-diacylglycerol. CTP + Phosphatidate <=> Diphosphate + CDP-diacylglycerol (R01799, EC 2.7.7.41). Catalysed by phosphatidate cytidylyltransferase: BF38_4991.
(2) CDP-diacylglycerol <=> Phosphatidylserine. CDP-diacylglycerol + L-Serine <=> CMP + Phosphatidylserine (R01800, EC 2.7.8.8). Catalysed by CDP-diacylglycerol---serine O-phosphatidyltransferase: pssA (BF38_2204), pssA (BF38_2636).
(3) Phosphatidylserine <=> Phosphatidylethanolamine. Phosphatidylserine <=> Phosphatidylethanolamine + CO2 (R02055, EC 4.1.1.65). Catalysed by phosphatidylserine decarboxylase: psd (BF38_94).

[Arginine biosynthesis, ornithine => arginine (module M00844, complete in this genome)]
(1) Carbamoyl phosphate + L-Ornithine <=> L-Citrulline. Carbamoyl phosphate + L-Ornithine <=> Orthophosphate + L-Citrulline (R01398, EC 2.1.3.3). Catalysed by ornithine carbamoyltransferase: argF (BF38_1659), argF (BF38_5301).
(2) L-Citrulline + L-Aspartate <=> N-(L-Arginino)succinate. ATP + L-Citrulline + L-Aspartate <=> AMP + Diphosphate + N-(L-Arginino)succinate (R01954, EC 6.3.4.5). Catalysed by argininosuccinate synthase: argG (BF38_391).
(3) N-(L-Arginino)succinate <=> L-Arginine + Fumarate. N-(L-Arginino)succinate <=> Fumarate + L-Arginine (R01086, EC 4.3.2.1). Catalysed by argininosuccinate lyase: argH (BF38_390), argH (BF38_4723).

[Kanosamine biosynthesis, glucose-6P => kanosamine (module M00877, complete in this genome)]
(1) D-Glucose 6-phosphate <=> 3-Dehydro-D-glucose 6-phosphate. D-Glucose 6-phosphate + NAD+ <=> 3-Dehydro-D-glucose 6-phosphate + NADH + H+ (R10519, EC 1.1.1.361). Catalysed by glucose-6-phosphate 3-dehydrogenase: BF38_4420.
(2) 3-Dehydro-D-glucose 6-phosphate <=> Kanosamine 6-phosphate. Kanosamine 6-phosphate + 2-Oxoglutarate <=> 3-Dehydro-D-glucose 6-phosphate + L-Glutamate (R10698, EC 2.6.1.104). Catalysed by 3-dehydro-glucose-6-phosphate---glutamate transaminase: BF38_4422.
(3) Kanosamine 6-phosphate <=> Kanosamine. Kanosamine 6-phosphate + H2O <=> Kanosamine + Orthophosphate (R10547, EC 3.1.3.92). Catalysed by kanosamine-6-phosphate phosphatase: ntdB (BF38_4421).

[Lipoic acid biosynthesis, animals and bacteria, octanoyl-ACP => dihydrolipoyl-H => dihydrolipoyl-E2 (module M00883, complete in this genome)]
(1) Octanoyl-[acp] <=> [Glycine cleavage system H]-N6-octanoyl-L-lysine. Octanoyl-[acp] + Glycine cleavage system H <=> [Glycine cleavage system H]-N6-octanoyl-L-lysine + Acyl-carrier protein (R12428, EC 2.3.1.181). Catalysed by lipoyl(octanoyl) transferase: BF38_5376.
(2) [Glycine cleavage system H]-N6-octanoyl-L-lysine <=> Dihydrolipoylprotein. [Glycine cleavage system H]-N6-octanoyl-L-lysine + [Fe-S] cluster scaffold protein carrying a [4Fe-4S]2+ cluster + 2 S-Adenosyl-L-methionine + 2 Reduced [2Fe-2S] ferredoxin + 8 H+ <=> Dihydrolipoylprotein + [Fe-S] cluster scaffold protein + 2 Hydrogen sulfide + 4 Fe2+ + 2 L-Methionine + 2 5'-Deoxyadenosine + 2 Oxidized [2Fe-2S] ferredoxin (R12424, EC 2.8.1.8). Catalysed by lipoyl synthase: lipA (BF38_727).
(3) Dihydrolipoylprotein <=> Enzyme N6-(dihydrolipoyl)lysine. Dihydrolipoylprotein + Lipoyl-carrier protein E2 <=> Glycine cleavage system H + Enzyme N6-(dihydrolipoyl)lysine (R12432, EC 2.3.1.204). Catalysed by lipoyl-[GcvH]:protein N-lipoyltransferase: BF38_1109.

[Cysteine biosynthesis, serine => cysteine (module M00021, complete in this genome)]
(1) L-Serine <=> O-Acetyl-L-serine. L-Serine + Acetyl-CoA <=> O-Acetyl-L-serine + CoA (R00586, EC 2.3.1.30). Catalysed by serine O-acetyltransferase: cysE (BF38_1327).
(2) O-Acetyl-L-serine + Hydrogen sulfide <=> L-Cysteine. O-Acetyl-L-serine + Hydrogen sulfide <=> L-Cysteine + Acetate (R00897, EC 2.5.1.47). Catalysed by cysteine synthase: cysK (BF38_1290), cysK (BF38_2995).

[Phosphate acetyltransferase-acetate kinase pathway, acetyl-CoA => acetate (module M00579, complete in this genome)]
(1) Acetyl-CoA <=> Acetyl phosphate. Acetyl-CoA + Orthophosphate <=> CoA + Acetyl phosphate (R00230, EC 2.3.1.8). Catalysed by phosphate acetyltransferase: pta (BF38_1110).
(2) Acetyl phosphate <=> Acetate. ATP + Acetate <=> ADP + Acetyl phosphate (R00315, EC 2.7.2.1). Catalysed by acetate kinase: ackA (BF38_399).

[UDP-XylNAc biosynthesis, UDP-GlcNAc => UDP-XylNAc (module M01005, complete in this genome)]
(1) UDP-N-acetyl-alpha-D-glucosamine <=> UDP-N-acetyl-2-amino-2-deoxy-D-glucuronate. UDP-N-acetyl-alpha-D-glucosamine + 2 NAD+ + H2O <=> UDP-N-acetyl-2-amino-2-deoxy-D-glucuronate + 2 NADH + 2 H+ (R00421, EC 1.1.1.136). Catalysed by UDP-N-acetyl-D-glucosamine dehydrogenase: BF38_1736.
(2) UDP-N-acetyl-2-amino-2-deoxy-D-glucuronate <=> UDP-N-acetyl-alpha-D-xylosamine. UDP-N-acetyl-2-amino-2-deoxy-D-glucuronate <=> UDP-N-acetyl-alpha-D-xylosamine + CO2 (R13350, EC 4.1.1.128). Catalysed by UDP-N-acetyl-alpha-D-glucosaminuronate decarboxylase: BF38_1737.

[beta-Oxidation (module M00087, partly present)]
(1) Palmitoyl-CoA <=> trans-Hexadec-2-enoyl-CoA. Reaction R01279. No gene is listed for this step.
(2) trans-Hexadec-2-enoyl-CoA <=> (S)-3-Hydroxyhexadecanoyl-CoA. (S)-3-Hydroxyhexadecanoyl-CoA <=> trans-Hexadec-2-enoyl-CoA + H2O (R04738, EC 4.2.1.17). Catalysed by enoyl-CoA hydratase: BF38_277.
(3) (S)-3-Hydroxyhexadecanoyl-CoA <=> 3-Oxopalmitoyl-CoA. (S)-3-Hydroxyhexadecanoyl-CoA + NAD+ <=> 3-Oxopalmitoyl-CoA + NADH + H+ (R04737, EC 1.1.1.35). Catalysed by 3-hydroxyacyl-CoA dehydrogenase: BF38_767.
(4) 3-Oxopalmitoyl-CoA <=> Tetradecanoyl-CoA + Acetyl-CoA. Tetradecanoyl-CoA + Acetyl-CoA <=> CoA + 3-Oxopalmitoyl-CoA (R03991, EC 2.3.1.16). Catalysed by acetyl-CoA acyltransferase: BF38_766.
(5) Tetradecanoyl-CoA <=> trans-Tetradec-2-enoyl-CoA. Reaction R03990. No gene is listed for this step.
(6) trans-Tetradec-2-enoyl-CoA <=> (S)-3-Hydroxytetradecanoyl-CoA. (S)-3-Hydroxytetradecanoyl-CoA <=> trans-Tetradec-2-enoyl-CoA + H2O (R04740, EC 4.2.1.17). Catalysed by enoyl-CoA hydratase: BF38_277.
(7) (S)-3-Hydroxytetradecanoyl-CoA <=> 3-Oxotetradecanoyl-CoA. (S)-3-Hydroxytetradecanoyl-CoA + NAD+ <=> 3-Oxotetradecanoyl-CoA + NADH (R04739, EC 1.1.1.35). Catalysed by 3-hydroxyacyl-CoA dehydrogenase: BF38_767.
(8) 3-Oxotetradecanoyl-CoA <=> Lauroyl-CoA + Acetyl-CoA. Lauroyl-CoA + Acetyl-CoA <=> CoA + 3-Oxotetradecanoyl-CoA (R03858, EC 2.3.1.16). Catalysed by acetyl-CoA acyltransferase: BF38_766.
(9) Lauroyl-CoA <=> 2-trans-Dodecenoyl-CoA. Reaction R03857. No gene is listed for this step.
(10) 2-trans-Dodecenoyl-CoA <=> (S)-3-Hydroxydodecanoyl-CoA. (S)-3-Hydroxydodecanoyl-CoA <=> 2-trans-Dodecenoyl-CoA + H2O (R04170, EC 4.2.1.17). Catalysed by enoyl-CoA hydratase: BF38_277.
(11) (S)-3-Hydroxydodecanoyl-CoA <=> 3-Oxododecanoyl-CoA. (S)-3-Hydroxydodecanoyl-CoA + NAD+ <=> 3-Oxododecanoyl-CoA + NADH + H+ (R04741, EC 1.1.1.35). Catalysed by 3-hydroxyacyl-CoA dehydrogenase: BF38_767.
(12) 3-Oxododecanoyl-CoA <=> Decanoyl-CoA + Acetyl-CoA. Decanoyl-CoA + Acetyl-CoA <=> CoA + 3-Oxododecanoyl-CoA (R04742, EC 2.3.1.16). Catalysed by acetyl-CoA acyltransferase: BF38_766.
(13) Decanoyl-CoA <=> trans-Dec-2-enoyl-CoA. Reaction R04754. No gene is listed for this step.
(14) trans-Dec-2-enoyl-CoA <=> (S)-Hydroxydecanoyl-CoA. (S)-Hydroxydecanoyl-CoA <=> trans-Dec-2-enoyl-CoA + H2O (R04744, EC 4.2.1.17). Catalysed by enoyl-CoA hydratase: BF38_277.
(15) (S)-Hydroxydecanoyl-CoA <=> 3-Oxodecanoyl-CoA. (S)-Hydroxydecanoyl-CoA + NAD+ <=> 3-Oxodecanoyl-CoA + NADH + H+ (R04743, EC 1.1.1.35). Catalysed by 3-hydroxyacyl-CoA dehydrogenase: BF38_767.
(16) 3-Oxodecanoyl-CoA <=> Octanoyl-CoA + Acetyl-CoA. Octanoyl-CoA + Acetyl-CoA <=> CoA + 3-Oxodecanoyl-CoA (R03778, EC 2.3.1.16). Catalysed by acetyl-CoA acyltransferase: BF38_766.
(17) Octanoyl-CoA <=> trans-Oct-2-enoyl-CoA. Reaction R03777. No gene is listed for this step.
(18) trans-Oct-2-enoyl-CoA <=> (S)-3-Hydroxyoctanoyl-CoA. (S)-3-Hydroxyoctanoyl-CoA <=> trans-Oct-2-enoyl-CoA + H2O (R04746, EC 4.2.1.17). Catalysed by enoyl-CoA hydratase: BF38_277.
(19) (S)-3-Hydroxyoctanoyl-CoA <=> 3-Oxooctanoyl-CoA. (S)-3-Hydroxyoctanoyl-CoA + NAD+ <=> 3-Oxooctanoyl-CoA + NADH + H+ (R04745, EC 1.1.1.35). Catalysed by 3-hydroxyacyl-CoA dehydrogenase: BF38_767.
(20) 3-Oxooctanoyl-CoA <=> Hexanoyl-CoA + Acetyl-CoA. Hexanoyl-CoA + Acetyl-CoA <=> CoA + 3-Oxooctanoyl-CoA (R04747, EC 2.3.1.16). Catalysed by acetyl-CoA acyltransferase: BF38_766.
(21) Hexanoyl-CoA <=> trans-Hex-2-enoyl-CoA. Hexanoyl-CoA + FAD <=> trans-Hex-2-enoyl-CoA + FADH2 (R04751, EC 1.3.8.1). Catalysed by butyryl-CoA dehydrogenase: BF38_1068.
(22) trans-Hex-2-enoyl-CoA <=> (S)-Hydroxyhexanoyl-CoA. Reaction R04749. No gene is listed for this step.
(23) (S)-Hydroxyhexanoyl-CoA <=> 3-Oxohexanoyl-CoA. (S)-Hydroxyhexanoyl-CoA + NAD+ <=> 3-Oxohexanoyl-CoA + NADH + H+ (R04748, EC 1.1.1.35). Catalysed by 3-hydroxyacyl-CoA dehydrogenase: BF38_767.
(24) 3-Oxohexanoyl-CoA <=> Butanoyl-CoA + Acetyl-CoA. Acetyl-CoA + Butanoyl-CoA <=> CoA + 3-Oxohexanoyl-CoA (R01177, EC 2.3.1.16, 2.3.1.9). Catalysed by acetyl-CoA C-acetyltransferase: BF38_1071, BF38_4803, thlA (BF38_5195); acetyl-CoA acyltransferase: BF38_766.
(25) Butanoyl-CoA <=> Crotonoyl-CoA. Butanoyl-CoA + FAD <=> FADH2 + Crotonoyl-CoA (R01175, EC 1.3.8.1). Catalysed by butyryl-CoA dehydrogenase: BF38_1068.
(26) Crotonoyl-CoA <=> (S)-3-Hydroxybutanoyl-CoA. (S)-3-Hydroxybutanoyl-CoA <=> Crotonoyl-CoA + H2O (R03026, EC 4.2.1.150, 4.2.1.17). Catalysed by short-chain-enoyl-CoA hydratase: BF38_3733, BF38_4122, BF38_4201, BF38_4682; enoyl-CoA hydratase: BF38_277.
(27) (S)-3-Hydroxybutanoyl-CoA <=> Acetoacetyl-CoA. (S)-3-Hydroxybutanoyl-CoA + NAD+ <=> Acetoacetyl-CoA + NADH + H+ (R01975, EC 1.1.1.35). Catalysed by 3-hydroxyacyl-CoA dehydrogenase: BF38_767.
(28) Acetoacetyl-CoA <=> Acetyl-CoA. 2 Acetyl-CoA <=> CoA + Acetoacetyl-CoA (R00238, EC 2.3.1.16, 2.3.1.9). Catalysed by acetyl-CoA C-acetyltransferase: BF38_1071, BF38_4803, thlA; acetyl-CoA acyltransferase: BF38_766.

[Heme biosynthesis, plants and bacteria, glutamate => heme (module M00121, partly present)]
(1) L-Glutamate <=> L-Glutamyl-tRNA(Glu). tRNA(Glu) + L-Glutamate + ATP <=> L-Glutamyl-tRNA(Glu) + Diphosphate + AMP (R05578, EC 6.1.1.24). Catalysed by nondiscriminating glutamyl-tRNA synthetase: gltX (BF38_1326).
(2) L-Glutamyl-tRNA(Glu) <=> (S)-4-Amino-5-oxopentanoate. Reaction R04109 (hemA), as in step 1 of module M00926.
(3) (S)-4-Amino-5-oxopentanoate <=> 5-Aminolevulinate. Reaction R02272 (hemL), as in step 2 of module M00926.
(4) 5-Aminolevulinate <=> Porphobilinogen. Reaction R00036 (BF38_214), as in step 3 of module M00926.
(5) Porphobilinogen <=> Hydroxymethylbilane. Reaction R00084 (hemC), as in step 4 of module M00926.
(6) Hydroxymethylbilane <=> Uroporphyrinogen III. Reaction R03165 (BF38_215, cobA), as in step 5 of module M00926.
(7) Uroporphyrinogen III <=> Coproporphyrinogen III. Reaction R03197 (hemE), as in step 6 of module M00926.
(8) Coproporphyrinogen III <=> Protoporphyrinogen IX. Coproporphyrinogen III + 2 S-Adenosyl-L-methionine <=> Protoporphyrinogen IX + 2 CO2 + 2 L-Methionine + 2 5'-Deoxyadenosine (R06895, EC 1.3.98.3). Catalysed by oxygen-independent coproporphyrinogen III oxidase: hemZ (BF38_2124), BF38_72.
(9) Protoporphyrinogen IX <=> Protoporphyrin. Protoporphyrinogen IX + 3 Oxygen <=> Protoporphyrin + 3 Hydrogen peroxide (R03222, EC 1.3.3.4). Catalysed by protoporphyrinogen/coproporphyrinogen III oxidase: hemG.
(10) Protoporphyrin <=> Heme. Protoporphyrin + Fe2+ <=> Heme + 2 H+ (R00310, EC 4.98.1.1). Catalysed by protoporphyrin/coproporphyrin ferrochelatase: hemH.

[Lysine biosynthesis, succinyl-DAP pathway, aspartate => lysine (module M00016, partly present)]
(1) L-Aspartate <=> 4-Phospho-L-aspartate. Reaction R00480 (BF38_2977, BF38_4969), as in step 1 of module M00525.
(2) 4-Phospho-L-aspartate <=> L-Aspartate 4-semialdehyde. Reaction R02291 (asd), as in step 2 of module M00525.
(3) L-Aspartate 4-semialdehyde <=> (2S,4S)-4-Hydroxy-2,3,4,5-tetrahydrodipicolinate. Reaction R10147 (dapA), as in step 3 of module M00525.
(4) (2S,4S)-4-Hydroxy-2,3,4,5-tetrahydrodipicolinate <=> 2,3,4,5-Tetrahydrodipicolinate. Reaction R04198 (dapB), as in step 4 of module M00525. Alternatively: Reaction R04199 (dapB), as in step 4 of module M00525.
(5) 2,3,4,5-Tetrahydrodipicolinate <=> N-Succinyl-2-L-amino-6-oxoheptanedioate. Reaction R04365. No gene is listed for this step.
(6) N-Succinyl-2-L-amino-6-oxoheptanedioate <=> N-Succinyl-LL-2,6-diaminoheptanedioate. N-Succinyl-LL-2,6-diaminoheptanedioate + 2-Oxoglutarate <=> N-Succinyl-2-L-amino-6-oxoheptanedioate + L-Glutamate (R04475, EC 2.6.1.17). Catalysed by acetylornithine/N-succinyldiaminopimelate aminotransferase: BF38_4180, argD.
(7) N-Succinyl-LL-2,6-diaminoheptanedioate <=> LL-2,6-Diaminoheptanedioate. N-Succinyl-LL-2,6-diaminoheptanedioate + H2O <=> Succinate + LL-2,6-Diaminoheptanedioate (R02734, EC 3.5.1.18). Catalysed by succinyl-diaminopimelate desuccinylase: BF38_466.
(8) LL-2,6-Diaminoheptanedioate <=> meso-2,6-Diaminoheptanedioate. Reaction R02735 (dapF), as in step 8 of module M00525.
(9) meso-2,6-Diaminoheptanedioate <=> L-Lysine. Reaction R00451 (lysA), as in step 9 of module M00525.

[Thiamine biosynthesis, prokaryotes, AIR (+ DXP/glycine) => TMP/TPP (module M00895, partly present)]
(1) Sulfur-carrier protein <=> Adenylyl-[sulfur-carrier protein]. Sulfur-carrier protein + ATP <=> Adenylyl-[sulfur-carrier protein] + Diphosphate (R07459, EC 2.7.7.73). Catalysed by sulfur carrier protein ThiS adenylyltransferase: thiF (BF38_2000).
(2) Adenylyl-[sulfur-carrier protein] <=> Thiocarboxy-[sulfur-carrier protein]. [Enzyme]-S-sulfanylcysteine + Adenylyl-[sulfur-carrier protein] + Reduced acceptor <=> AMP + Thiocarboxy-[sulfur-carrier protein] + [Enzyme]-cysteine + Acceptor (R07461, EC 2.8.1.4). Catalysed by tRNA uracil 4-sulfurtransferase: thiI (BF38_409).
(3) New starting compound: Glycine <=> Iminoglycine. Glycine + Oxygen <=> Iminoglycine + Hydrogen peroxide (R07463, EC 1.4.3.19). Catalysed by glycine oxidase: thiO (BF38_1997).
(4) 1-Deoxy-D-xylulose 5-phosphate + Iminoglycine + Thiocarboxy-[sulfur-carrier protein] <=> 2-[(2R,5Z)-2-Carboxy-4-methylthiazol-5(2H)-ylidene]ethyl phosphate. 1-Deoxy-D-xylulose 5-phosphate + Iminoglycine + Thiocarboxy-[sulfur-carrier protein] <=> 2-[(2R,5Z)-2-Carboxy-4-methylthiazol-5(2H)-ylidene]ethyl phosphate + Sulfur-carrier protein + 2 H2O (R10247, EC 2.8.1.10). Catalysed by thiazole synthase: thiG (BF38_1999).
(5) 2-[(2R,5Z)-2-Carboxy-4-methylthiazol-5(2H)-ylidene]ethyl phosphate <=> 2-(2-Carboxy-4-methylthiazol-5-yl)ethyl phosphate (R09977, EC 5.3.99.10). Catalysed by thiazole tautomerase (transcriptional regulator TenI): tenI (BF38_1996).
(6) New starting compound: Aminoimidazole ribotide <=> 4-Amino-2-methyl-5-(phosphooxymethyl)pyrimidine. Aminoimidazole ribotide + S-Adenosyl-L-methionine <=> 4-Amino-2-methyl-5-(phosphooxymethyl)pyrimidine + 5'-Deoxyadenosine + L-Methionine + Formate + CO (R03472, EC 4.1.99.17). Catalysed by phosphomethylpyrimidine synthase: thiC (BF38_953).
(7) 4-Amino-2-methyl-5-(phosphooxymethyl)pyrimidine <=> 4-Amino-5-hydroxymethyl-2-methylpyrimidine diphosphate. Reaction R04509 (thiD), as in step 3 of module M00899.
(8) 4-Amino-5-hydroxymethyl-2-methylpyrimidine diphosphate + 2-(2-Carboxy-4-methylthiazol-5-yl)ethyl phosphate <=> Thiamin monophosphate. 4-Amino-5-hydroxymethyl-2-methylpyrimidine diphosphate + 2-(2-Carboxy-4-methylthiazol-5-yl)ethyl phosphate <=> Thiamin monophosphate + Diphosphate + CO2 (R10712, EC 2.5.1.3). Catalysed by thiamine-phosphate pyrophosphorylase: thiE.
(9) Thiamin monophosphate <=> Thiamin diphosphate. Reaction R00617. No gene is listed for this step.

[De novo pyrimidine biosynthesis, glutamine (+ PRPP) => UMP (module M00051, partly present)]
(1) L-Glutamine <=> Carbamoyl phosphate. 2 ATP + L-Glutamine + HCO3- + H2O <=> 2 ADP + Orthophosphate + L-Glutamate + Carbamoyl phosphate (R00575, EC 6.3.5.5). Catalysed by carbamoyl-phosphate synthase large subunit: carB (BF38_5056); carbamoyl-phosphate synthase small subunit: carA (BF38_5057).
(2) Carbamoyl phosphate <=> N-Carbamoyl-L-aspartate. Carbamoyl phosphate + L-Aspartate <=> Orthophosphate + N-Carbamoyl-L-aspartate (R01397, EC 2.1.3.2). Catalysed by aspartate carbamoyltransferase catalytic subunit: pyrB (BF38_5059).
(3) N-Carbamoyl-L-aspartate <=> (S)-Dihydroorotate. (S)-Dihydroorotate + H2O <=> N-Carbamoyl-L-aspartate (R01993, EC 3.5.2.3). Catalysed by dihydroorotase: pyrC (BF38_5058), BF38_601.
(4) (S)-Dihydroorotate <=> Orotate. (S)-Dihydroorotate + NAD+ <=> Orotate + H+ + NADH (R01869, EC 1.3.1.14). Catalysed by dihydroorotate dehydrogenase electron transfer subunit: pyrK (BF38_5055); dihydroorotate dehydrogenase (NAD+) catalytic subunit: pyrD (BF38_5054).
(5) Orotate + 5-Phospho-alpha-D-ribose 1-diphosphate <=> Orotidine 5'-phosphate. Orotidine 5'-phosphate + Diphosphate <=> Orotate + 5-Phospho-alpha-D-ribose 1-diphosphate (R01870, EC 2.4.2.10). Catalysed by orotate phosphoribosyltransferase: pyrE (BF38_1868), pyrE (BF38_5052).
(6) Orotidine 5'-phosphate <=> UMP. Orotidine 5'-phosphate <=> UMP + CO2 (R00965, EC 4.1.1.23). Catalysed by orotidine-5'-phosphate decarboxylase: pyrF (BF38_5053).

[Leucine degradation, leucine => acetoacetate + acetyl-CoA (module M00036, partly present)]
(1) L-Leucine <=> 4-Methyl-2-oxopentanoate. L-Leucine + 2-Oxoglutarate <=> 4-Methyl-2-oxopentanoate + L-Glutamate (R01090, EC 2.6.1.42). Catalysed by branched-chain amino acid aminotransferase: ilvE.
(2) 4-Methyl-2-oxopentanoate + Enzyme N6-(lipoyl)lysine => [Dihydrolipoyllysine-residue (2-methylpropanoyl)transferase] S-(3-methylbutanoyl)dihydrolipoyllysine. 4-Methyl-2-oxopentanoate + Thiamin diphosphate <=> 3-Methyl-1-hydroxybutyl-ThPP + CO2 (R07601, EC 1.2.4.4). Catalysed by 2-oxoisovalerate dehydrogenase E1 component subunit alpha: bfmBAA (BF38_5330); 2-oxoisovalerate dehydrogenase E1 component subunit beta: bfmBAB (BF38_5329). Then: 3-Methyl-1-hydroxybutyl-ThPP + Enzyme N6-(lipoyl)lysine <=> [Dihydrolipoyllysine-residue (2-methylpropanoyl)transferase] S-(3-methylbutanoyl)dihydrolipoyllysine + Thiamin diphosphate (R07602, EC 1.2.4.4). Catalysed by 2-oxoisovalerate dehydrogenase E1 component subunit alpha: bfmBAA; 2-oxoisovalerate dehydrogenase E1 component subunit beta: bfmBAB.
(3) [Dihydrolipoyllysine-residue (2-methylpropanoyl)transferase] S-(3-methylbutanoyl)dihydrolipoyllysine <=> 3-Methylbutanoyl-CoA + Enzyme N6-(dihydrolipoyl)lysine. 3-Methylbutanoyl-CoA + Enzyme N6-(dihydrolipoyl)lysine <=> CoA + [Dihydrolipoyllysine-residue (2-methylpropanoyl)transferase] S-(3-methylbutanoyl)dihydrolipoyllysine (R04097, EC 2.3.1.168). Catalysed by 2-oxoisovalerate dehydrogenase E2 component (dihydrolipoyl transacylase): BF38_5328.
(4) Enzyme N6-(dihydrolipoyl)lysine <=> Enzyme N6-(lipoyl)lysine. Reaction R07618 (lpdA), as in step 6 of module M00009.
(5) From the product of step 3: 3-Methylbutanoyl-CoA <=> 3-Methylcrotonyl-CoA. Reaction R04095. No gene is listed for this step.
(6) 3-Methylcrotonyl-CoA <=> 3-Methylglutaconyl-CoA. Reaction R04138. No gene is listed for this step.
(7) 3-Methylglutaconyl-CoA <=> (S)-3-Hydroxy-3-methylglutaryl-CoA. Reaction R02085. No gene is listed for this step.
(8) (S)-3-Hydroxy-3-methylglutaryl-CoA <=> Acetoacetate. (S)-3-Hydroxy-3-methylglutaryl-CoA <=> Acetyl-CoA + Acetoacetate (R01360, EC 4.1.3.4). Catalysed by hydroxymethylglutaryl-CoA lyase: yngG (BF38_3732).

[NAD biosynthesis, tryptophan => quinolinate => NAD (module M00912, partly present)]
(1) L-Tryptophan <=> L-Formylkynurenine. L-Tryptophan + Oxygen <=> L-Formylkynurenine (R00678, EC 1.13.11.11). Catalysed by tryptophan 2,3-dioxygenase: kynA (BF38_3926).
(2) L-Formylkynurenine <=> L-Kynurenine. L-Formylkynurenine + H2O <=> Formate + L-Kynurenine (R01959, EC 3.5.1.9). Catalysed by arylformamidase: kynB (BF38_3927).
(3) L-Kynurenine <=> 3-Hydroxy-L-kynurenine. Reaction R01960. No gene is listed for this step.
(4) 3-Hydroxy-L-kynurenine <=> 3-Hydroxyanthranilate. 3-Hydroxy-L-kynurenine + H2O <=> 3-Hydroxyanthranilate + L-Alanine (R02668, EC 3.7.1.3). Catalysed by kynureninase: kynU (BF38_3928).
(5) 3-Hydroxyanthranilate <=> 2-Amino-3-carboxymuconate semialdehyde. Reaction R02665. No gene is listed for this step.
(6) 2-Amino-3-carboxymuconate semialdehyde <=> Quinolinate. Quinolinate + H2O <=> 2-Amino-3-carboxymuconate semialdehyde (R04293). Non-enzymatic.
(7) Quinolinate <=> Nicotinate D-ribonucleotide. Reaction R03348 (nadC), as in step 3 of module M00115.
(8) Nicotinate D-ribonucleotide <=> Deamino-NAD+. Reaction R03005 (nadD), as in step 4 of module M00115.
(9) Deamino-NAD+ <=> NAD+. Reaction R00189 (nadE), as in step 5 of module M00115.

[Tyrosine degradation, tyrosine => homogentisate (module M00044, partly present)]
(1) L-Tyrosine <=> 3-(4-Hydroxyphenyl)pyruvate. L-Tyrosine + 2-Oxoglutarate <=> 3-(4-Hydroxyphenyl)pyruvate + L-Glutamate (R00734, EC 2.6.1.1, 2.6.1.9). Catalysed by aspartate aminotransferase: BF38_2764; histidinol-phosphate aminotransferase: hisC. Alternatively: L-Tyrosine + H2O + Oxygen <=> 3-(4-Hydroxyphenyl)pyruvate + Ammonia + Hydrogen peroxide (R00729, EC 1.4.3.2). Catalysed by L-amino-acid oxidase: BF38_3143, BF38_3233.
(2) 3-(4-Hydroxyphenyl)pyruvate <=> Homogentisate. 3-(4-Hydroxyphenyl)pyruvate + Oxygen <=> Homogentisate + CO2 (R02521, EC 1.13.11.27). Catalysed by 4-hydroxyphenylpyruvate dioxygenase: hppD (BF38_1489).
(3) Homogentisate <=> 4-Maleylacetoacetate. Homogentisate + Oxygen <=> 4-Maleylacetoacetate (R02519, EC 1.13.11.5). Catalysed by homogentisate 1,2-dioxygenase: BF38_1491.
(4) 4-Maleylacetoacetate <=> 4-Fumarylacetoacetate. Reaction R03181. No gene is listed for this step.
(5) 4-Fumarylacetoacetate <=> Acetoacetate + Fumarate. Reaction R01364. No gene is listed for this step.

[Assimilatory sulfate reduction, sulfate => H2S (module M00176, partly present)]
(1) Sulfate <=> Adenylyl sulfate. ATP + Sulfate <=> Diphosphate + Adenylyl sulfate (R00529, EC 2.7.7.4). Catalysed by sulfate adenylyltransferase: sat (BF38_2642).
(2) Adenylyl sulfate <=> 3'-Phosphoadenylyl sulfate. ATP + Adenylyl sulfate <=> ADP + 3'-Phosphoadenylyl sulfate (R00509, EC 2.7.1.25). Catalysed by adenylylsulfate kinase: cysC (BF38_2643).
(3) 3'-Phosphoadenylyl sulfate <=> Sulfite. Thioredoxin + 3'-Phosphoadenylyl sulfate <=> Thioredoxin disulfide + Sulfite + Adenosine 3',5'-bisphosphate (R02021, EC 1.8.4.8). Catalysed by phosphoadenosine phosphosulfate reductase: BF38_2641.
(4) Sulfite <=> Hydrogen sulfide. Hydrogen sulfide + 3 NADP+ + 3 H2O <=> Sulfite + 3 NADPH + 3 H+ (R00858, EC 1.8.1.2). Catalysed by sulfite reductase (NADPH) flavoprotein alpha-component: BF38_515.

[Assimilatory nitrate reduction, nitrate => ammonia (module M00531, partly present)]
(1) Nitrate <=> Nitrite. Nitrite + Acceptor + H2O <=> Nitrate + Reduced acceptor (R00798, EC 1.7.99.-). Catalysed by nitrate reductase / nitrite oxidoreductase, alpha subunit: BF38_3338; nitrate reductase / nitrite oxidoreductase, beta subunit: narH (BF38_3339); nitrate reductase gamma subunit: narI (BF38_3341).
(2) Nitrite <=> Ammonia. Ammonia + 2 H2O + 6 Oxidized ferredoxin <=> Nitrite + 6 Reduced ferredoxin + 6 H+ (R00790, EC 1.7.7.1). Catalysed by ferredoxin-nitrite reductase: BF38_2644. Alternatively: Ammonia + 3 NAD+ + 2 H2O <=> Nitrite + 3 NADH + 3 H+ (R00787, EC 1.7.1.4). Catalysed by nitrite reductase [NAD(P)H] small subunit: nirD (BF38_3362); nitrite reductase [NAD(P)H] large subunit: nirB (BF38_3363). Alternatively: Ammonia + 3 NADP+ + 2 H2O <=> Nitrite + 3 NADPH + 3 H+ (R00789, EC 1.7.1.4). Catalysed by nitrite reductase [NAD(P)H] small subunit: nirD; nitrite reductase [NAD(P)H] large subunit: nirB.

[Adenine ribonucleotide degradation, AMP => Urate (module M00958, partly present)]
(1) AMP <=> IMP. Reaction R00181. No gene is listed for this step.
(2) IMP <=> Inosine. IMP + H2O <=> Inosine + Orthophosphate (R01126, EC 3.1.3.5). Catalysed by 5'-nucleotidase: BF38_5274, BF38_731; 5'-nucleotidase / UDP-sugar diphosphatase: BF38_4318.
(3) From the substrate of step 1: AMP <=> Adenosine. AMP + H2O <=> Adenosine + Orthophosphate (R00183, EC 3.1.3.5). Catalysed by 5'-nucleotidase: BF38_5274, BF38_731; 5'-nucleotidase / UDP-sugar diphosphatase: BF38_4318.
(4) Adenosine <=> Inosine. Adenosine + H2O <=> Inosine + Ammonia (R01560, EC 3.5.4.4). Catalysed by purine-nucleoside/S-methyl-5'-thioadenosine phosphorylase / adenosine deaminase: BF38_5071.
(5) Inosine <=> Hypoxanthine. Inosine + Orthophosphate <=> Hypoxanthine + alpha-D-Ribose 1-phosphate (R01863, EC 2.4.2.1). Catalysed by purine-nucleoside phosphorylase: BF38_5260; purine-nucleoside phosphorylase: deoD (BF38_2681); purine-nucleoside/S-methyl-5'-thioadenosine phosphorylase / adenosine deaminase: BF38_5071.
(6) Hypoxanthine <=> Xanthine. Reaction R01768 or R01769. No gene is listed for this step.
(7) Xanthine <=> Urate. Reaction R02103 or R02107. No gene is listed for this step.

[GABA (gamma-Aminobutyrate) shunt (module M00027, partly present)]
(1) L-Glutamate <=> 4-Aminobutanoate. Reaction R00261. No gene is listed for this step.
(2) 4-Aminobutanoate <=> Succinate semialdehyde. 4-Aminobutanoate + 2-Oxoglutarate <=> Succinate semialdehyde + L-Glutamate (R01648, EC 2.6.1.19). Catalysed by 4-aminobutyrate aminotransferase / (S)-3-amino-2-methylpropionate transaminase / 5-aminovalerate transaminase: gabT (BF38_1609).
